One subsystem of bin_038 (David-Lee86/min-com-choc), a genome-scale metabolic model of an organism or community that the file does not name: 5 reactions and 6 genes.

- L-arginine + succinyl-CoA -> H+ + N2-succinyl-L-arginine + coenzyme A in the cytosol. succinyl-CoA:L-arginine N2-succinyltransferase, encoded by bin_038_contig2_336224_337267_+.
- 2 H+ + N2-succinyl-L-arginine + 2 H2O -> 2 ammonium + N2-succinyl-L-ornithine + CO2 in the cytosol. N2-succinyl-L-arginine iminohydrolase (decarboxylating), encoded by (bin_038_contig2_338717_339841_+) or (bin_038_contig2_339876_340046_+).
- N2-succinyl-L-ornithine + 2-oxoglutarate <-> L-glutamate + N2-succinyl-L-glutamate 5-semialdehyde in the cytosol. N2-succinyl-L-ornithine:2-oxoglutarate 5-aminotransferase, encoded by bin_038_contig2_335001_336227_+.
- N2-succinyl-L-glutamate 5-semialdehyde + NAD+ + H2O -> N2-succinylglutamate + NADH + 2 H+ in the cytosol. N-succinyl-L-glutamate 5-semialdehyde:NAD+ oxidoreductase, encoded by bin_038_contig2_337251_338717_+.
- N2-succinylglutamate + H2O -> L-glutamate + succinate in the cytosol. N-succinyl-L-glutamate amidohydrolase, encoded by bin_038_contig2_340090_341085_+.

Genes: bin_038_contig2_340090_341085_+, bin_038_contig2_338717_339841_+, bin_038_contig2_339876_340046_+, bin_038_contig2_335001_336227_+, bin_038_contig2_337251_338717_+, bin_038_contig2_336224_337267_+

Subsystem: L-arginine degradation II (AST pathway)